Limonene and pinene degradation in Faucicola osloensis
Subsystem of 34062.31 (emmamglass/PATHGENN), a genome-scale metabolic model of Faucicola osloensis. It holds 9 reactions and 11 genes.
The model file names no subsystems; reactions are grouped by the subsystem or pathway that their identifiers have in BiGG, VMH, KEGG or MetaCyc, so a group may be only a fragment of its pathway.
Gene identifiers with a prefix, such as mos:AXE82_04820, appear to be sequence matches in KEGG and can belong to other species.

1. cis-2-Methyl-5-isopropylhexa-2,5-dienoyl-CoA hydro-lyase, EC 4.2.1.17
   cis-2-Methyl-5-isopropylhexa-2,5-dienoyl-CoA + H2O <=> 3-Hydroxy-2,6-dimethyl-5-methylene-heptanoyl-CoA  (cytosol)
   Genes: mos:AXE82_04820 or mos:AXE82_04480 or mcht:MCHIJ_42380 or pspg:AK823_06965

2. trans-2-Methyl-5-isopropylhexa-2,5-dienoyl-CoA hydro-lyase, EC 4.2.1.17
   trans-2-Methyl-5-isopropylhexa-2,5-dienoyl-CoA + H2O <=> 3-Hydroxy-2,6-dimethyl-5-methylene-heptanoyl-CoA  (cytosol)
   Genes: mos:AXE82_04820 or mos:AXE82_04480 or mcht:MCHIJ_42380 or pspg:AK823_06965

3. 4-isopropenyl-7-methyloxepan-2-one lactonohydrolase, EC 3.1.1.83
   (4S,7R)-4-Isopropenyl-7-methyl-2-oxo-oxepanone + H2O => (3S)-6-Hydroxy-3-isopropenyl-heptanoate + H+  (cytosol)
   Genes: mkm:Mkms_1536 or aid:CTZ23_00565 or lmoi:VV02_16325

4. limonene,NADPH:oxygen oxidoreductase, EC 1.14.13.107
   (+)-Limonene + NADPH + O2 + H+ => Limonene oxide + H2O + NADP  (cytosol)
   Genes: phb:HYN04_12230

5. (S)-limonene,NADH:oxygen oxidoreductase, EC 1.14.13.107
   Limonene + NADH + O2 + H+ => (4S)-Limonene-1,2-epoxide + H2O + NAD  (cytosol)
   Genes: phb:HYN04_12230

6. Limonene 1,2-Monooxygenase, EC 1.14.13.107
   NADH + O2 + H+ + (+)-Limonene => H2O + NAD + Limonene oxide  (cytosol)
   Genes: phb:HYN04_12230

7. (S)-limonene,NADPH:oxygen oxidoreductase, EC 1.14.13.107
   NADPH + O2 + H+ + Limonene => H2O + NADP + (4S)-Limonene-1,2-epoxide  (cytosol)
   Genes: phb:HYN04_12230

8. Perillyl-alcohol:NAD+ oxidoreductase, EC 1.1.1.144
   Perillyl alcohol + NAD <=> Perillaldehyde + NADH + H+  (cytosol)
   Genes: ag:AAC25032

9. Aldehyde:NAD+ oxidoreductase, EC 1.2.1.3
   Perillaldehyde + H2O + NAD <=> Perillic acid + NADH + 2 H+  (cytosol)
   Genes: bxe:Bxe_A0172 or sld:T261_0279